# Cardiolipin Biosynthesis CL(18:4(6Z,9Z,12Z,15Z)/20:5(5Z,8Z,11Z,14Z,17Z)/20:2(11Z,14Z)/18:2(9Z,12Z)) (SMP0298429, PW304072)

Organism: Mus musculus
Category: Metabolite Pathway / Metabolic
Propagated by homology from PW222040

## Summary
Cardiolipin (CL) is an important component of the inner mitochondrial membrane where it constitutes about 20% of the total lipid composition. It is essential for the optimal function of numerous enzymes that are involved in mitochondrial energy metabolism (Wikipedia). Cardiolipin biosynthesis occurs mainly in the mitochondria, but there also exists an alternative synthesis route for CDP-diacylglycerol that takes place in the endoplasmic reticulum. This second route may supplement this pathway. All membrane-localized enzymes are coloured dark green in the image. First, dihydroxyacetone phosphate (or glycerone phosphate) from glycolysis is used by the cytosolic enzyme glycerol-3-phosphate dehydrogenase [NAD(+)] to synthesize sn-glycerol 3-phosphate. Second, the mitochondrial outer membrane enzyme glycerol-3-phosphate acyltransferase esterifies an acyl-group to the sn-1 position of sn-glycerol 3-phosphate to form 1-acyl-sn-glycerol 3-phosphate (lysophosphatidic acid or LPA). Third, the enzyme 1-acyl-sn-glycerol-3-phosphate acyltransferase converts LPA into phosphatidic acid (PA or 1,2-diacyl-sn-glycerol 3-phosphate) by esterifying an acyl-group to the sn-2 position of the glycerol backbone. PA is then transferred to the inner mitochondrial membrane to continue cardiolipin synthesis. Fourth, magnesium-dependent phosphatidate cytidylyltransferase catalyzes the conversion of PA into CDP-diacylglycerol. Fifth, CDP-diacylglycerol--glycerol-3-phosphate 3-phosphatidyltransferase synthesizes phosphatidylglycerophosphate (PGP). Sixth, phosphatidylglycerophosphatase and protein-tyrosine phosphatase dephosphorylates PGP to form phosphatidylglycerol (PG). Last, cardiolipin synthase catalyzes the synthesis of cardiolipin by transferring a phosphatidyl group from a second CDP-diacylglycerol to PG. It requires a divalent metal cation cofactor.

## Reactions among these elements
1. Dihydroxyacetone phosphate + NADH => Glycerol 3-phosphate + NAD; catalysed by Glycerol-3-phosphate dehydrogenase [NAD(+)], cytoplasmic (Gpd1)
2. Stearidonoyl-CoA + Glycerol 3-phosphate => Coenzyme A + LysoPA(18:4(6Z,9Z,12Z,15Z)/0:0); catalysed by Glycerol-3-phosphate acyltransferase (Gpam)
3. LysoPA(18:4(6Z,9Z,12Z,15Z)/0:0) + Eicosapentaenoyl-CoA => Coenzyme A + PA(18:4(6Z,9Z,12Z,15Z)/20:5(5Z,8Z,11Z,14Z,17Z)); catalysed by 1-Acyl-sn-glycerol-3-phosphate acyltransferase epsilon

## Proteins
Glycerol-3-phosphate dehydrogenase [NAD(+)], cytoplasmic (Gpd1, P13707); Glycerol-3-phosphate dehydrogenase [NAD(+)], cytoplasmic (Gpd1, Q5DTS5); 1-Acyl-sn-glycerol-3-phosphate acyltransferase epsilon (Agpat5, Q9D1E8); 1-acyl-sn-glycerol-3-phosphate acyltransferase epsilon (Agpat5, Q8CGN6); Phosphatidate cytidylyltransferase 2 (Cds2, Q99L43); Phosphatidate cytidylyltransferase 2 (Cds2, Q6NSU1); CDP-diacylglycerol--glycerol-3-phosphate 3-phosphatidyltransferase, mitochondrial (Pgs1, Q8BHF7); CDP-diacylglycerol--glycerol-3-phosphate 3-phosphatidyltransferase, mitochondrial (Pgs1, Q8R4R7); Phosphatidylglycerophosphatase and protein-tyrosine phosphatase 1 (Ptpmt1, Q66GT5); Phosphatidylglycerophosphatase and protein-tyrosine phosphatase 1 (Ptpmt1, Q9D622); Glycerol-3-phosphate acyltransferase; Cardiolipin synthase

## Genes in the diagram
Gpam, Crls1

## Metabolites
CDP-DG(20:2(11Z,14Z)/18:2(9Z,12Z)); Coenzyme A; Cytidine monophosphate; Cytidine triphosphate; Dihydroxyacetone phosphate; Eicosapentaenoyl-CoA; Glycerol 3-phosphate; Hydrogen Ion; LysoPA(18:4(6Z,9Z,12Z,15Z)/0:0); NAD; NADH; PA(18:4(6Z,9Z,12Z,15Z)/20:5(5Z,8Z,11Z,14Z,17Z)); PG(16:0/16:0); Phosphate; Pyrophosphate; Stearidonoyl-CoA; Water

## References
PMID 3027100, PMID 3755721, PMID 3015943, PMID 1721057, PMID 16682971, PMID 16141072